One subsystem of 1262810.0 (lanl/friendlyNets), a genome-scale metabolic model of Clostridium sp. CAG:452: 3 reactions and 2 genes.
The model file names no subsystems; reactions are grouped by the subsystem or pathway that their identifiers have in BiGG, VMH, KEGG or MetaCyc, so a group may be only a fragment of its pathway.

1. D-Fructose 1-phosphate D-glyceraldehyde-3-phosphate-lyase, EC 4.1.2.13
   D-fructose-1-phosphate <=> D-Glyceraldehyde + Glycerone-phosphate  (cytosol)
   Genes: CDD28426.1

2. D-Mannose 6-phosphate 1,6-phosphomutase, EC 5.4.2.8
   D-mannose-6-phosphate <=> D-Mannose1-phosphate  (cytosol)
   Genes: CDD26515.1

3. ATP:D-fructose 6-phosphotransferase, EC 2.7.1.1, 2.7.1.4
   ATP + D-Fructose => 6-O-phosphonato-beta-D-fructofuranose + ADP + H+  (cytosol)

Genes: CDD28426.1, CDD26515.1

Subsystem: Fructose and mannose metabolism